Bradyrhizobium_japonicum_USDA_110_SEED_model (yw595/SEED): Acetyl-CoA fermentation to Butyrate
Organism: Bradyrhizobium diazoefficiens USDA 110
3 reactions and 5 genes.

1. (S)-3-Hydroxybutanoyl-CoA:NAD+ oxidoreductase, EC 1.1.1.35
   NAD + (S)-3-Hydroxybutyryl-CoA ⇌ NADH + H+ + Acetoacetyl-CoA  (cytosol)
   Genes: peg.7821

2. (R)-3-Hydroxybutanoyl-CoA:NADP+ oxidoreductase, EC 1.1.1.36
   NADP + (R)-3-Hydroxybutanoyl-CoA ⇌ NADPH + H+ + Acetoacetyl-CoA  (cytosol)
   Genes: (peg.225) or (peg.3725)

3. (S)-3-Hydroxybutanoyl-CoA 3-epimerase, EC 5.1.2.3
   (S)-3-Hydroxybutyryl-CoA ⇌ (R)-3-Hydroxybutanoyl-CoA  (cytosol)
   Genes: (peg.1160) or (peg.2428) or (peg.7821)